De Novo Triacylglycerol Biosynthesis TG(22:0/16:0/20:1(11Z)) (SMP0153099)

Organism: Bos taurus
Category: Metabolite Pathway / Metabolic
Propagated by homology from SMP0019528

Description
A triglyceride (TG, triacylglycerol, TAG, or triacylglyceride) is an ester derived from glycerol and three fatty acids. Triglycerides are the main constituents of body fat in humans and other animals, as well as vegetable fat. They are also present in the blood to enable the bidirectional transference of adipose fat and blood glucose from the liver, and are a major component of human skin oils. (Wikipedia) De novo biosynthesis of triglycerides is also known as the phosphatidic acid pathway, and it is mainly associated with the liver and adipose tissue. All membrane-localized enzymes are coloured dark green in the image. First, dihydroxyacetone phosphate (or glycerone phosphate) from glycolysis is used by the cytosolic enzyme glycerol-3-phosphate dehydrogenase [NAD(+)] to synthesize sn-glycerol 3-phosphate. Second, the mitochondrial outer membrane enzyme glycerol-3-phosphate acyltransferase esterifies an acyl-group to the sn-1 position of sn-glycerol 3-phosphate to form 1-acyl-sn-glycerol 3-phosphate (lysophosphatidic acid or LPA). The next three steps are localized to the endoplasmic reticulum membrane. The enzyme 1-acyl-sn-glycerol-3-phosphate acyltransferase converts LPA into phosphatidic acid (1,2-diacyl-sn-glycerol 3-phosphate) by esterifying an acyl-group to the sn-2 position of the glycerol backbone. Next, magnesium-dependent phosphatidate phosphatase catalyzes the conversion of phosphatidic acid into diacylglycerol. Last, the enzyme diacylglycerol O-acyltransferase synthesizes triacylglycerol from diacylglycerol and a fatty acyl-CoA.

Proteins
Glycerol-3-phosphate dehydrogenase [NAD(+)], cytoplasmic (GPD1, Q5EA88)

Metabolites
Coenzyme A; DG(22:0/16:0/0:0); Dihydroxyacetone phosphate; Docosanoyl-CoA; Glycerol 3-phosphate; Gondoyl-CoA; Hydrogen Ion; LysoPA(22:0/0:0); NAD; NADH; PA(22:0/16:0); Phosphate; TG(22:0/16:0/20:1(11Z)); Water

Reactions among these elements
1. PA(22:0/16:0) + Water => DG(22:0/16:0/0:0) + Phosphate; catalysed by Phosphatidate phosphatase
2. DG(22:0/16:0/0:0) + Gondoyl-CoA => TG(22:0/16:0/20:1(11Z)) + Coenzyme A; catalysed by Diacylglycerol O-acyltransferase
3. Dihydroxyacetone phosphate + NADH => Glycerol 3-phosphate + NAD; catalysed by Glycerol-3-phosphate dehydrogenase [NAD(+)], cytoplasmic (GPD1)
4. Docosanoyl-CoA + Glycerol 3-phosphate => Coenzyme A + LysoPA(22:0/0:0); catalysed by Glycerol-3-phosphate acyltransferase (GNPAT)

References
PMID 16305752, PMID 16276094, PMID 11860120, PMID 19393038, PMID 11827942, PMID 12077321